Glycine, serine and threonine metabolism in Bacillus thuringiensis serovar chinensis CT-43
Subsystem of Path2Models BMID000000141031, a genome-scale metabolic model of Bacillus thuringiensis serovar chinensis CT-43. It holds 25 reactions and 44 genes.
The model assigns no subsystems; reactions are grouped by the KEGG pathway of their KEGG reaction, so a group may be only a fragment of its pathway. Arrows are two-way because the pipeline did not curate directions.

1. ATP:L-aspartate 4-phosphotransferase, EC 2.7.2.4
   ATP + L-aspartate(1-) <=> 4-phosphonato-L-aspartic acid(2-) + ADP  (intracellular)
   Genes: CT43_CH1684 or CT43_CH3741

2. L-Aspartate-4-semialdehyde:NADP+ oxidoreductase (phosphorylating), EC 1.2.1.11
   H(+) + 4-phosphonato-L-aspartic acid(2-) + NADPH <=> L-aspartate 4-semialdehyde + NADP(+) + phosphate  (intracellular)
   Genes: CT43_CH2323

3. L-Homoserine:NAD+ oxidoreductase, EC 1.1.1.3
   H(+) + NADH(2-) + L-aspartate 4-semialdehyde <=> L-homoserine zwitterion + NAD(+)  (intracellular)
   Genes: CT43_CH1921 or CT43_CH2538 or CT43_CH5444

4. ATP:L-homoserine O-phosphotransferase, EC 2.7.1.39
   H(+) + O-phosphonato-L-homoserine(2-) + ADP <=> ATP + L-homoserine zwitterion  (intracellular)
   Genes: CT43_CH1923

5. L-homoserine:NADP+ oxidoreductase, EC 1.1.1.3
   H(+) + L-aspartate 4-semialdehyde + NADPH <=> L-homoserine zwitterion + NADP(+)  (intracellular)
   Genes: CT43_CH1921 or CT43_CH2538 or CT43_CH5444

6. 3-Phospho-D-glycerate:NAD+ 2-oxidoreductase, EC 1.1.1.95
   H(+) + NADH(2-) + 3-phospho-hydroxypyruvate <=> 3-phospho-D-glycerate + NAD(+)  (intracellular)
   Genes: CT43_CH3195

7. 2-Phospho-D-glycerate 2,3-phosphomutase, EC 5.4.2.1, 5.4.2.4
   3-phospho-D-glycerate <=> 2-phospho-D-glycerate  (intracellular)
   Genes: CT43_CH1622 or CT43_CH1985 or CT43_CH2018 or CT43_CH2393 or CT43_CH3413 or CT43_CH3687 or CT43_CH5030 or CT43_CH5164

8. ATP:(R)-glycerate 3-phosphotransferase, EC 2.7.1.31
   H(+) + 3-phospho-D-glycerate + ADP <=> D-glycerate + ATP  (intracellular)
   Genes: CT43_CH0150

9. dihydrolipoylprotein:NAD+ oxidoreductase, EC 1.8.1.4
   H(+) + NADH(2-) + lipoylprotein <=> dihydrolipoylprotein + NAD(+)  (intracellular)
   Genes: CT43_CH2763 or CT43_CH3975 or CT43_CH4176

10. S-aminomethyldihydrolipoylprotein:(6S)-tetrahydrofolate aminomethyltransferase (ammonia-forming), EC 2.1.2.10
   NH4(+) + dihydrolipoylprotein + (6R)-5,10-methylenetetrahydrofolate <=> (6S)-5,6,7,8-tetrahydrofolate + S(8)-aminomethyldihydrolipoylprotein  (intracellular)
   Genes: CT43_CH4241 or CT43_CH5356

11. glycine:lipoylprotein oxidoreductase (decarboxylating and acceptor-aminomethylating), EC 1.4.4.2
   CO(2) + S(8)-aminomethyldihydrolipoylprotein <=> glycine + lipoylprotein  (intracellular)
   Genes: CT43_CH4239 or CT43_CH4240

12. sarcosine:oxygen oxidoreductase (demethylating), EC 1.5.3.1
   H2O + sarcosine + dioxygen <=> hydrogen peroxide + glycine + formaldehyde  (intracellular)
   Genes: CT43_CH2829 or CT43_CH2832 or CT43_CH2833

13. sarcosine:electron-transfer flavoprotein oxidoreductase (demethylating), EC 1.5.8.3
   H2O + Electron-transferring flavoprotein + sarcosine <=> a reduced electron-transfer flavoprotein + glycine + formaldehyde  (intracellular)
   Genes: CT43_CH2829 or CT43_CH2832 or CT43_CH2833

14. 5,10-Methylenetetrahydrofolate:glycine hydroxymethyltransferase, EC 2.1.2.1
   (6R)-5,10-methylenetetrahydrofolate + H2O + glycine <=> L-serine + (6S)-5,6,7,8-tetrahydrofolate  (intracellular)
   Genes: CT43_CH5356 or CT43_CH4241

15. L-serine ammonia-lyase, EC 4.2.1.13, 4.3.1.15, 4.3.1.17, 4.3.1.19
   NH4(+) + pyruvate <=> L-serine  (intracellular)
   Genes: CT43_CH4151 or CT43_CH4152 or CT43_CH1716 or CT43_CH2376

16. CDP-diacylglycerol:L-serine 3-phosphatidyltransferase, EC 2.7.8.8
   H(+) + CMP + 3-sn-phosphatidyl-L-serine <=> a CDP-diacylglycerol + L-serine  (intracellular)
   Genes: CT43_CH0905 or CT43_CH1345

17. L-serine hydro-lyase [adding 1-C-(indol-3-yl)glycerol 3-phosphate; L-tryptophan and glyceraldehyde-3-phosphate-forming], EC 4.2.1.20
   H2O + D-glyceraldehyde 3-phosphate + L-tryptophan zwitterion <=> L-serine + (1S,2R)-1-C-(indol-3-yl)glycerol 3-phosphate(2-)  (intracellular)
   Genes: CT43_CH1175 or CT43_CH1176

18. L-Serine:glyoxylate aminotransferase, EC 2.6.1.45
   L-serine + glyoxylate <=> glycine + 3-hydroxypyruvate  (intracellular)
   Genes: CT43_CH5356

19. Acetyl-CoA:glycine C-acetyltransferase, EC 2.3.1.29, 2.3.1.37
   H(+) + CoA + L-2-amino-3-oxobutanoate <=> acetyl-CoA(4-) + glycine  (intracellular)
   Genes: CT43_CH0541

20. 3-Phosphoserine:2-oxoglutarate aminotransferase, EC 2.6.1.52
   2-oxoglutarate + O-phospho-L-serine <=> 3-phospho-hydroxypyruvate + L-glutamate  (intracellular)
   Genes: CT43_CH3196

21. L-threonine ammonia-lyase (2-oxobutanoate-forming), EC 4.3.1.19
   NH4(+) + 2-oxobutanoate <=> L-threonine zwitterion  (intracellular)
   Genes: CT43_CH1716 or CT43_CH2376

22. O-phospho-L-homoserine phosphate-lyase (adding water;L-threonine-forming), EC 4.2.3.1, 4.2.99.2
   O-phosphonato-L-homoserine(2-) + H2O <=> L-threonine zwitterion + phosphate  (intracellular)
   Genes: CT43_CH1922

23. D-serine ammonia-lyase, EC 4.3.1.18
   NH4(+) + pyruvate <=> D-serine zwitterion  (intracellular)
   Genes: CT43_CH1661

24. aminoacetone:oxygen oxidoreductase(deaminating), EC 1.4.3.21, 1.4.3.4
   NH4(+) + hydrogen peroxide + methylglyoxal <=> ammonioacetone + H2O + dioxygen  (intracellular)
   Genes: CT43_CH1876 or CT43_CH1971

25. Trimethylaminoacetate:L-homosysteine S-methyltransferase, EC 2.1.1.5
   homocysteine zwitterion + betaine <=> N,N-dimethylglycine zwitterion + L-methionine zwitterion  (intracellular)
   Genes: CT43_CH4008 or CT43_CH4270 or CT43_CH4271

Genes: CT43_CH1622, CT43_CH1985, CT43_CH2018, CT43_CH2393, CT43_CH3413, CT43_CH3687, CT43_CH5030, CT43_CH5164, CT43_CH0150, CT43_CH3195, CT43_CH1684, CT43_CH3741, CT43_CH3196, CT43_CH2829, CT43_CH2832, CT43_CH2833, CT43_CH5356, CT43_CH4241, CT43_CH1716, CT43_CH2376, CT43_CH1922, CT43_CH0541, CT43_CH2323, CT43_CH4151, CT43_CH4152, CT43_CH1923, CT43_CH4239, CT43_CH4240, CT43_CH1921, CT43_CH2538, CT43_CH5444, CT43_CH1661, CT43_CH1876, CT43_CH1971, CT43_CH2763, CT43_CH3975, CT43_CH4176, CT43_CH0905, CT43_CH1345, CT43_CH1175, CT43_CH1176, CT43_CH4008, CT43_CH4270, CT43_CH4271